ABC transporters - Streptococcus dysgalactiae subsp. equisimilis 167
KEGG pathway sdq02010
Organism: Streptococcus dysgalactiae subsp. equisimilis 167 (Prokaryotes > Bacteria > Bacilli > Streptococcus)
Genes are placed on KEGG's reference pathway by orthology. The organism may not use every step.
Class: Environmental Information Processing > Membrane transport

Interactions and regulation (reference wiring, genes placed by orthology)
* Orthophosphate is linked to the complex of pstB/pstB2/SDSE167_0646 [pstB] + pstA/SDSE167_0645 [pstA] + pstC/SDSE167_0644 [pstC] + pstS/SDSE167_0643 [pstS] (relation type not given).
* L-Glutamine is linked to the complex of glnQ.2 + glnH (relation type not given).
* L-Aspartate/L-Glutamate/L-Glutamine is linked to the complex of SDSE167_0619 [peb1A] + SDSE167_0617 [peb1B]/SDSE167_0618 [peb1B] + SDSE167_0620 [peb1C] (relation type not given).
* Spermidine/Putrescine is linked to the complex of potA + potB + potC + potD (relation type not given).
* Fe3+ is linked to SDSE167_1266 [afuA] (relation type not given).
* L-Cystine is linked to the complex of SDSE167_1779 [tcyC] + SDSE167_1232 [tcyB]/SDSE167_1780 [tcyB] + SDSE167_1234 [tcyA]/SDSE167_1781 [tcyA]/SDSE167_0414 [tcyA] (relation type not given).
* L-Arginine/L-Lysine/L-Histidine is linked to the complex of SDSE167_0806 [artP] + artQ + artP (relation type not given).
* Maltose/Maltodextrin is linked to SDSE167_0243 [msmX] (relation type not given).
* Betaine/Choline/L-Proline is linked to the complex of opuAA + opuABC (relation type not given).
* Betaine/Choline/L-Proline is linked to the complex of SDSE167_0990 [opuA] + SDSE167_0992 [opuC] (relation type not given).
* Galactose oligosaccharide/Cyclomaltodextrin/Maltodextrin is linked to the complex of SDSE167_0243 [msmX] + malG/malD + malF/malC + malE/malX (relation type not given).
* L-Lysine is linked to the complex of SDSE167_0369 [lysY] + SDSE167_0370 [lysX1] (relation type not given).
* L-Valine/L-Leucine/L-Isoleucine is linked to the complex of livF + livG + livM + livH + livK (relation type not given).
* Bacitracin is linked to SDSE167_1086 [braD] (relation type not given).
* Melibiose/Raffinose/Isomaltotriose is linked to SDSE167_0243 [msmX] (relation type not given).
* Mannitol/D-Sorbitol is linked to SDSE167_0243 [msmX] (relation type not given).
* D-Methionine is linked to the complex of SDSE167_1565 [metN]/SDSE167_0420 [metN] + SDSE167_1564 [metI]/SDSE167_0422 [metI] + SDSE167_1466 [metQ] group (SDSE167_1466 [metQ], SDSE167_1563 [metQ], SDSE167_0416 [metQ], SDSE167_0417 [metQ]) (relation type not given).
* Sucrose/Maltose/alpha,alpha-Trehalose is linked to SDSE167_0243 [msmX] (relation type not given).
* Aldotetraouronic acid is linked to the complex of SDSE167_1961 [lplC] + SDSE167_1704 [lplB]/SDSE167_1962 [lplB] + SDSE167_1701 [lplA]/SDSE167_1959 [lplA]/SDSE167_1960 [lplA] (relation type not given).
* Oligopeptide is linked to the complex of oppF + oppD + oppC + oppB + oppA (relation type not given).
* Cellobiose is linked to SDSE167_0243 [msmX] (relation type not given).
* alpha-1,5-L-Arabinobiose/alpha-1,5-L-Arabinotriose/alpha-1,5-L-Arabinotetraose is linked to SDSE167_0243 [msmX] (relation type not given).
* Chitobiose is linked to SDSE167_0243 [msmX] (relation type not given).
* D-Glucose/D-Mannose is linked to SDSE167_0243 [msmX] (relation type not given).
* Adenosine/Inosine/Uridine is linked to the complex of SDSE167_1153 [bmpA]/SDSE167_0184 [bmpA] + SDSE167_1150 [nupC] + SDSE167_1152 [nupA] + SDSE167_1151 [nupB] (relation type not given).
* Zinc cation is linked to the complex of adcC + adcB + lmb/znuA (relation type not given).
* Fe2+/Fe3+/Copper is linked to the complex of mtsB + mtsC + mtsA (relation type not given).
* AI-2/D-Ribose/D-Xylose is linked to the complex of SDSE167_1641 [rbsA] + rbsC + rbsB (relation type not given).
* Biotin is linked to bioY (relation type not given).
* Biotin is linked to the complex of cbiQ + cbiO + bioY (relation type not given).

Genes
* SDSE167_1266: iron(III)-binding protein [K02012]
* potD (SDSE167_0965): spermidine/putrescine extracellular binding protein [K11069]
* potC (SDSE167_0964): spermidine/putrescine transport system permease [K11070]
* potB (SDSE167_0963): spermidine/putrescine transport system permease [K11071]
* potA (SDSE167_0962): spermidine/putrescine transport ATP-binding protein [K11072; EC 7.6.2.11]
* opuABC (SDSE167_2103): glycine betaine-binding protein [K02001, K02002]
* opuAA (SDSE167_2104): glycine betaine transport ATP-binding protein [K02000; EC 7.6.2.9]
* SDSE167_0992: glycine betaine transport system permease [K05845]
* SDSE167_0990: ABC transporter [K05847; EC 7.6.2.9]
* SDSE167_0243: sugar ABC transporter ATP-binding protein [K10112; EC 7.5.2.-]
* malE (SDSE167_1425): maltose/maltodextrin-binding protein [K15770]
* malX (SDSE167_1433): maltose/maltodextrin-binding protein [K15770]
* malF (SDSE167_1426): maltose/maltodextrin ABC transport system permease [K15771]
* malC (SDSE167_1431): maltodextrin transport system permease [K15771]
* malG (SDSE167_1427): maltose transport system permease [K15772]
* malD (SDSE167_1430): maltodextrin transport system permease [K15772]
* SDSE167_1701: sugar-binding protein [K17318]
* SDSE167_1959: sugar ABC transporter substrate-binding protein [K17318]
* SDSE167_1960: sugar ABC transporter substrate-binding protein [K17318]
* SDSE167_1704: sugar transport system permease [K17319]
* SDSE167_1962: polysaccharide ABC transporter permease [K17319]
* SDSE167_1961: sugar ABC transporter permease [K17320]
* SDSE167_1153: nucleoside-binding protein [K07335]
* SDSE167_0184: nucleoside-binding protein [K07335]
* SDSE167_1151: nucleoside transport ATP-binding protein [K23535]
* SDSE167_1150: sugar ABC transporter [K23536]
* SDSE167_1152: nucleoside transport ATP-binding protein [K23537]
* rbsB (SDSE167_1639): D-ribose-binding protein [K10439]
* rbsC (SDSE167_1640): ribose transport system permease [K10440]
* SDSE167_1641: D-xylose ABC transporter ATP-binding protein [K10441; EC 7.5.2.7]
* rbsD (SDSE167_1642): D-ribose pyranase [K06726; EC 5.4.99.62]
* pstS (SDSE167_1168): phosphate-binding protein [K02040]
* SDSE167_0643: phosphate ABC transporter substrate-binding protein [K02040]
* pstC (SDSE167_1167): phosphate ABC transporter permease [K02037]
* SDSE167_0644: phosphate ABC transporter [K02037]
* pstA (SDSE167_1166): phosphate ABC transporter permease [K02038]
* SDSE167_0645: phosphate ABC transporter [K02038]
* pstB (SDSE167_1164): phosphate transporter ATP-binding protein [K02036; EC 7.3.2.1]
* pstB2 (SDSE167_1165): phosphate transporter ATP-binding protein [K02036; EC 7.3.2.1]
* SDSE167_0646: phosphate transporter ATP-binding protein [K02036; EC 7.3.2.1]
* glnH (SDSE167_1441): glutamine-binding protein [K10036, K10037]
* glnQ.2 (SDSE167_1442): glutamine transport ATP-binding protein [K10038; EC 7.4.2.1]
* SDSE167_0619: amino acid ABC transporter substrate-binding protein [K10039]
* SDSE167_0617: ABC transporter permease [K10040]
* SDSE167_0618: hypothetical protein [K10040]
* SDSE167_0620: ABC transporter ATP-binding protein [K10041; EC 7.4.2.1]
* SDSE167_1234: cystine-binding protein [K02424]
* SDSE167_1781: amino acid ABC transporter extracellular-binding protein [K02424]
* SDSE167_0414: ABC transporter substrate-binding protein [K02424]
* SDSE167_1232: cystine transport system permease [K10009]
* SDSE167_1780: amino acid ABC transporter permease [K10009]
* SDSE167_1779: transporter [K10010; EC 7.4.2.1]
* SDSE167_0806: extracellular solute-binding protein [K23059]
* artQ (SDSE167_1605): arginine transport system permease [K17077]
* artP (SDSE167_1604): amino acid transport ATP-binding protein [K23060; EC 7.4.2.1]
* SDSE167_0370: amino acid ABC transporter substrate-binding protein [K17073]
* SDSE167_0369: amino acid ABC transporter ATP-binding protein [K17076]
* livK (SDSE167_0483): branched-chain amino acid ABC transporter substrate-binding protein [K01999]
* livH (SDSE167_0484): branched-chain amino acid ABC transporter permease [K01997]
* livM (SDSE167_0485): branched-chain amino acid ABC transporter permease [K01998]
* livG (SDSE167_0486): branched-chain amino acid ABC transporter ATP binding protein [K01995]
* livF (SDSE167_0487): branched-chain amino acid ABC transporter ATPase [K01996]
* SDSE167_1466: YaeC family protein [K02073]
* SDSE167_1563: YaeC family protein [K02073]
* SDSE167_0416: ABC transporter substrate-binding protein [K02073]
* SDSE167_0417: ABC transporter substrate-binding protein [K02073]
* SDSE167_1564: ABC transporter permease [K02072]
* SDSE167_0422: ABC transporter permease [K02072]
* SDSE167_1565: ABC transporter ATP-binding protein [K02071]
* SDSE167_0420: ABC transporter ATP-binding protein [K02071]
* oppA (SDSE167_1993): oligopeptide-binding protein [K15580]
* oppA (SDSE167_0383): oligopeptide-binding protein [K15580]
* oppB (SDSE167_1992): oligopeptide transport system permease [K15581]
* oppB (SDSE167_0384): oligopeptide transport system permease [K15581]
* oppC (SDSE167_1991): oligopeptide transport system permease [K15582]
* oppC (SDSE167_0385): oligopeptide permease [K15582]
* oppD (SDSE167_1989): oligopeptide transport ATP-binding protein [K15583]
* oppD (SDSE167_0386): oligopeptide transport ATP-binding protein [K15583]
* oppF (SDSE167_1988): oligopeptide transport ATP-binding protein [K10823]
* oppF (SDSE167_0387): oligopeptide ABC transporter ATP-binding protein [K10823]
* lmb (SDSE167_1042): laminin binding protein [K09815]
* znuA (SDSE167_0735): high-affinity zinc uptake system protein [K09815]
* adcB (SDSE167_0135): high-affinity zinc uptake system membrane protein [K09816]
* adcC (SDSE167_0134): ABC transporter [K09817; EC 7.2.2.20]
* mtsA (SDSE167_0535): manganese-binding protein [K11704]
* mtsC (SDSE167_0537): metal cation ABC transporter membrane protein [K11705]
* mtsB (SDSE167_0536): manganese transport system ATP-binding protein [K11706]
* bioY (SDSE167_2096): biotin transporter [K03523]
* cbiQ (SDSE167_2269): cobalt transport protein [K16785]
* cbiQ (SDSE167_1913): cobalt transport protein [K16785]
* cbiO (SDSE167_2271): cobalt transporter ATP-binding subunit [K16786; EC 7.-.-.-]
* cbiO (SDSE167_2270): cobalt transporter ATP-binding subunit [K16787; EC 7.-.-.-]
* SDSE167_1086: ABC transporter ATP-binding protein [K19083]
* ftsX (SDSE167_0725): cell-division protein [K09811]
* ftsE (SDSE167_0724): cell division ATP-binding protein [K09812]
* SDSE167_1633: ABC transporter ATP-binding protein [K18889]
* SDSE167_1632: hypothetical protein [K18890]
* SDSE167_2049: ABC transporter ATP-binding protein [K18891]
* SDSE167_2048: multidrug resistance ABC transporter ATP-binding protein/permease [K18892]
* SDSE167_0888: ABC transporter ATP-binding protein [K18887]
* SDSE167_1008: multidrug resistance ABC transporter ATP-binding protein/permease [K18887]
* SDSE167_0889: ABC transporter ATP-binding protein [K18888]
* SDSE167_1009: ABC transporter ATP-binding protein [K18888]
* SDSE167_0571: bacteriocin processing peptidase [K20344]
* SDSE167_0573: transport ATP-binding protein [K20344]
* SDSE167_0561: bacteriocin processing peptidase [K20344]
* SDSE167_0130: hypothetical protein [K16012]
* SDSE167_0129: hypothetical protein [K16013]
* msrA (SDSE167_2233): ABC transporter ATP-binding protein [K18231]
